Model Exported from COBRA Toolbox (hongzhonglu/yeast_GEM_multi_omics_analysis): tRNA metabolism
Organism: Saccharomyces cerevisiae S288C
25 reactions and 26 genes.

reaction | equation | compartment | EC | gene rule | PMID
alanyl-tRNA synthetase | ATP + L-alanine + tRNA(Ala) → Ala-tRNA(Ala) + AMP + diphosphate | cytoplasm | - | ALA1 | -
Asparaginyl-tRNA synthetase | ATP + L-asparagine + tRNA(Asn) → AMP + Asn-tRNA(Asn) + diphosphate | cytoplasm | - | DED81 | -
Aspartyl-tRNA synthetase | ATP + L-aspartate + tRNA(Asp) → AMP + Asp-tRNA(Asp) + diphosphate | cytoplasm | - | DPS1 | -
Aspartyl-tRNA synthetase | ATP + L-aspartate + tRNA(Asp) → AMP + Asp-tRNA(Asp) + diphosphate | cytoplasm | - | MSD1 | -
cysteinyl-tRNA synthetase | ATP + L-cysteine + tRNA(Cys) → AMP + Cys-tRNA(Cys) + diphosphate | cytoplasm | - | CRS1 | -
glutaminyl-tRNA synthetase | ATP + L-glutamine + tRNA(Gln) → AMP + diphosphate + Gln-tRNA(Gln) | cytoplasm | - | GLN4 | -
glutamyl-tRNA synthetase | ATP + L-glutamate + tRNA(Glu) → AMP + diphosphate + Glu-tRNA(Glu) | cytoplasm | - | GUS1 | -
glycyl-tRNA synthetase | ATP + L-glycine + tRNA(Gly) → AMP + diphosphate + Gly-tRNA(Gly) | cytoplasm | - | GRS1 or GRS2 | -
histidyl-tRNA synthetase | ATP + L-histidine + tRNA(His) → AMP + diphosphate + His-tRNA(His) | cytoplasm | - | HTS1 | -
histidyl-tRNA synthetase | ATP + L-histidine + tRNA(His) → AMP + diphosphate + His-tRNA(His) | cytoplasm | - | HTS1 | -
isoleucyl-tRNA synthetase | ATP + L-isoleucine + tRNA(Ile) → AMP + diphosphate + Ile-tRNA(Ile) | cytoplasm | - | ILS1 | -
leucyl-tRNA synthetase | ATP + L-leucine + tRNA(Leu) → AMP + diphosphate + Leu-tRNA(Leu) | cytoplasm | - | CDC60 | -
lysyl-tRNA synthetase | ATP + L-lysine + tRNA(Lys) → AMP + diphosphate + Lys-tRNA(Lys) | cytoplasm | - | KRS1 | -
methionyl-tRNA synthetase | ATP + L-methionine + tRNA(Met) → AMP + diphosphate + Met-tRNA(Met) | cytoplasm | - | MES1 | -
phenylalanyl-tRNA synthetase | ATP + L-phenylalanine + tRNA(Phe) → AMP + diphosphate + Phe-tRNA(Phe) | cytoplasm | - | FRS2 and FRS1 | -
prolyl-tRNA synthetase | ATP + L-proline + tRNA(Pro) → AMP + diphosphate + Pro-tRNA(Pro) | cytoplasm | - | YHR020W | -
seryl-tRNA synthetase | ATP + L-serine + tRNA(Ser) → AMP + diphosphate + Ser-tRNA(Ser) | cytoplasm | - | SES1 or DIA4 | -
threonyl-tRNA synthetase | ATP + L-threonine + tRNA(Thr) → AMP + diphosphate + Thr-tRNA(Thr) | cytoplasm | - | THS1 | -
tryptophanyl-tRNA synthetase | ATP + L-tryptophan + tRNA(Trp) → AMP + diphosphate + Trp-tRNA(Trp) | cytoplasm | - | WRS1 | -
tryptophanyl-tRNA synthetase | ATP + L-tryptophan + tRNA(Trp) → AMP + diphosphate + Trp-tRNA(Trp) | cytoplasm | - | MSW1 | -
tyrosyl-tRNA synthetase | ATP + L-tyrosine + tRNA(Tyr) → AMP + diphosphate + Tyr-tRNA(Tyr) | cytoplasm | - | TYS1 | -
valyl-tRNA synthetase | ATP + L-valine + tRNA(Val) → AMP + diphosphate + Val-tRNA(Val) | cytoplasm | - | VAS1 | -
valyl-tRNA synthetase | ATP + L-valine + tRNA(Val) → AMP + diphosphate + Val-tRNA(Val) | cytoplasm | - | VAS1 | -
arginyl-tRNA synthetase | ATP + L-arginine + tRNA(Arg) → AMP + Arg-tRNA(Arg) + diphosphate | cytoplasm | - | YDR341C | -
L-arginyl-tRNA(Arg):protein arginyltransferase | Arg-tRNA(Arg) + generic protein ⇌ H+ + tRNA(Arg) + L-Arginyl-protein | cytoplasm | - | ATE1 | -